Biosynthesis of secondary metabolites - Sulfolobus acidocaldarius N8 (part 1 of 2)
KEGG pathway sacn01110
Organism: Sulfolobus acidocaldarius N8 (Prokaryotes > Archaea > Thermoproteota > Sulfolobus)
Derived from the reference map by orthology, which does not show that the pathway is active here.
Only part of this genome's gene assignments is listed here.
Class: Pathway map

## Histidine biosynthesis, PRPP => histidine (module M00026, complete in this genome)
1. 5-Phospho-alpha-D-ribose 1-diphosphate <=> 1-(5-Phospho-D-ribosyl)-ATP. 1-(5-Phospho-D-ribosyl)-ATP + Diphosphate <=> ATP + 5-Phospho-alpha-D-ribose 1-diphosphate (R01071, EC 2.4.2.17). Catalysed by ATP phosphoribosyltransferase: hisG (SacN8_07640).
2. 1-(5-Phospho-D-ribosyl)-ATP <=> Phosphoribosyl-AMP. 1-(5-Phospho-D-ribosyl)-ATP + H2O <=> Phosphoribosyl-AMP + Diphosphate (R04035, EC 3.6.1.31). Catalysed by phosphoribosyl-ATP pyrophosphohydrolase: SacN8_07665.
3. Phosphoribosyl-AMP <=> 5-(5-Phospho-D-ribosylaminoformimino)-1-(5-phosphoribosyl)-imidazole-4-carboxamide. Phosphoribosyl-AMP + H2O <=> 5-(5-Phospho-D-ribosylaminoformimino)-1-(5-phosphoribosyl)-imidazole-4-carboxamide (R04037, EC 3.5.4.19). Catalysed by phosphoribosyl-AMP cyclohydrolase: hisI (SacN8_07675).
4. 5-(5-Phospho-D-ribosylaminoformimino)-1-(5-phosphoribosyl)-imidazole-4-carboxamide <=> N-(5'-Phospho-D-1'-ribulosylformimino)-5-amino-1-(5''-phospho-D-ribosyl)-4-imidazolecarboxamide (R04640, EC 5.3.1.16). Catalysed by phosphoribosylformimino-5-aminoimidazole carboxamide ribotide isomerase: SacN8_07645.
5. N-(5'-Phospho-D-1'-ribulosylformimino)-5-amino-1-(5''-phospho-D-ribosyl)-4-imidazolecarboxamide <=> D-erythro-1-(Imidazol-4-yl)glycerol 3-phosphate. N-(5'-Phospho-D-1'-ribulosylformimino)-5-amino-1-(5''-phospho-D-ribosyl)-4-imidazolecarboxamide + L-Glutamine <=> D-erythro-1-(Imidazol-4-yl)glycerol 3-phosphate + 1-(5'-Phosphoribosyl)-5-amino-4-imidazolecarboxamide + L-Glutamate (R04558, EC 4.3.2.10). Catalysed by imidazole glycerol-phosphate synthase subunit HisF: SacN8_07655; imidazole glycerol-phosphate synthase subunit HisH: hisH (SacN8_07670).
6. D-erythro-1-(Imidazol-4-yl)glycerol 3-phosphate <=> 3-(Imidazol-4-yl)-2-oxopropyl phosphate. D-erythro-1-(Imidazol-4-yl)glycerol 3-phosphate <=> 3-(Imidazol-4-yl)-2-oxopropyl phosphate + H2O (R03457, EC 4.2.1.19). Catalysed by imidazoleglycerol-phosphate dehydratase / histidinol-phosphatase: hisB (SacN8_07650).
7. 3-(Imidazol-4-yl)-2-oxopropyl phosphate <=> L-Histidinol phosphate. L-Histidinol phosphate + 2-Oxoglutarate <=> 3-(Imidazol-4-yl)-2-oxopropyl phosphate + L-Glutamate (R03243, EC 2.6.1.9). Catalysed by histidinol-phosphate aminotransferase: SacN8_02230, SacN8_07635.
8. L-Histidinol phosphate <=> L-Histidinol. L-Histidinol phosphate + H2O <=> L-Histidinol + Orthophosphate (R03013, EC 3.1.3.15). Catalysed by imidazoleglycerol-phosphate dehydratase / histidinol-phosphatase: hisB.
9. L-Histidinol <=> L-Histidinal. L-Histidinol + NAD+ <=> L-Histidinal + NADH + H+ (R03012, EC 1.1.1.23). Catalysed by histidinol dehydrogenase: hisD (SacN8_07660).
10. L-Histidinal <=> L-Histidine. L-Histidinal + H2O + NAD+ <=> L-Histidine + NADH + H+ (R01163, EC 1.1.1.23). Catalysed by histidinol dehydrogenase: hisD.

## Shikimate pathway, phosphoenolpyruvate + erythrose-4P => chorismate (module M00022, complete in this genome)
1. Phosphoenolpyruvate + D-Erythrose 4-phosphate <=> 2-Dehydro-3-deoxy-D-arabino-heptonate 7-phosphate. Phosphoenolpyruvate + D-Erythrose 4-phosphate + H2O <=> 2-Dehydro-3-deoxy-D-arabino-heptonate 7-phosphate + Orthophosphate (R01826, EC 2.5.1.54). Catalysed by 3-deoxy-7-phosphoheptulonate synthase: SacN8_00875.
2. 2-Dehydro-3-deoxy-D-arabino-heptonate 7-phosphate <=> 3-Dehydroquinate. 2-Dehydro-3-deoxy-D-arabino-heptonate 7-phosphate <=> 3-Dehydroquinate + Orthophosphate (R03083, EC 4.2.3.4). Catalysed by 3-dehydroquinate synthase: aroB (SacN8_00880).
3. 3-Dehydroquinate <=> 3-Dehydroshikimate. 3-Dehydroquinate <=> 3-Dehydroshikimate + H2O (R03084, EC 4.2.1.10). Catalysed by 3-dehydroquinate dehydratase I: SacN8_00905.
4. 3-Dehydroshikimate <=> Shikimate. Shikimate + NADP+ <=> 3-Dehydroshikimate + NADPH + H+ (R02413, EC 1.1.1.25). Catalysed by shikimate dehydrogenase: SacN8_00885.
5. Shikimate <=> Shikimate 3-phosphate. ATP + Shikimate <=> ADP + Shikimate 3-phosphate (R02412, EC 2.7.1.71). Catalysed by shikimate kinase: SacN8_00895.
6. Shikimate 3-phosphate <=> 5-O-(1-Carboxyvinyl)-3-phosphoshikimate. Phosphoenolpyruvate + Shikimate 3-phosphate <=> Orthophosphate + 5-O-(1-Carboxyvinyl)-3-phosphoshikimate (R03460, EC 2.5.1.19). Catalysed by 3-phosphoshikimate 1-carboxyvinyltransferase: SacN8_00900.
7. 5-O-(1-Carboxyvinyl)-3-phosphoshikimate <=> Chorismate. 5-O-(1-Carboxyvinyl)-3-phosphoshikimate <=> Chorismate + Orthophosphate (R01714, EC 4.2.3.5). Catalysed by chorismate synthase: SacN8_00890.

## C5 isoprenoid biosynthesis, mevalonate pathway (module M00095, complete in this genome)
1. Acetyl-CoA <=> Acetoacetyl-CoA. 2 Acetyl-CoA <=> CoA + Acetoacetyl-CoA (R00238, EC 2.3.1.16, 2.3.1.9). Catalysed by acetyl-CoA C-acetyltransferase: SacN8_04675, SacN8_05455, SacN8_06640, SacN8_08400, SacN8_10770, SacN8_10875, SacN8_10880, SacN8_11155; acetyl-CoA acyltransferase: SacN8_08400, SacN8_05420.
2. Acetoacetyl-CoA + Acetyl-CoA <=> (S)-3-Hydroxy-3-methylglutaryl-CoA. (S)-3-Hydroxy-3-methylglutaryl-CoA + CoA <=> Acetyl-CoA + H2O + Acetoacetyl-CoA (R01978, EC 2.3.3.10). Catalysed by hydroxymethylglutaryl-CoA synthase: SacN8_06645.
3. (S)-3-Hydroxy-3-methylglutaryl-CoA <=> (R)-Mevalonate. (R)-Mevalonate + CoA + 2 NADP+ <=> (S)-3-Hydroxy-3-methylglutaryl-CoA + 2 NADPH + 2 H+ (R02082, EC 1.1.1.34). Catalysed by hydroxymethylglutaryl-CoA reductase (NADPH): SacN8_06630.
4. (R)-Mevalonate <=> (R)-5-Phosphomevalonate. ATP + (R)-Mevalonate <=> ADP + (R)-5-Phosphomevalonate (R02245, EC 2.7.1.36). Catalysed by mevalonate kinase: SacN8_11515.
5. (R)-5-Phosphomevalonate <=> (R)-5-Diphosphomevalonate. ATP + (R)-5-Phosphomevalonate <=> ADP + (R)-5-Diphosphomevalonate (R03245, EC 2.7.4.2). Catalysed by phosphomevalonate kinase: SacN8_06075.
6. (R)-5-Diphosphomevalonate <=> Isopentenyl diphosphate. ATP + (R)-5-Diphosphomevalonate <=> ADP + Orthophosphate + Isopentenyl diphosphate + CO2 (R01121, EC 4.1.1.33). Catalysed by diphosphomevalonate decarboxylase: SacN8_06080.
7. Isopentenyl diphosphate <=> Dimethylallyl diphosphate (R01123, EC 5.3.3.2). Catalysed by isopentenyl-diphosphate Delta-isomerase: SacN8_00435.

## Tryptophan biosynthesis, chorismate => tryptophan (module M00023, complete in this genome)
1. Chorismate <=> Anthranilate. Chorismate + Ammonia <=> Anthranilate + Pyruvate + H2O (R00985, EC 4.1.3.27). Catalysed by anthranilate synthase component I: SacN8_06935; anthranilate synthase component II: SacN8_06940. Alternatively: Chorismate + L-Glutamine <=> Anthranilate + Pyruvate + L-Glutamate (R00986, EC 4.1.3.27). Catalysed by anthranilate synthase component I: SacN8_06935; anthranilate synthase component II: SacN8_06940.
2. Anthranilate <=> N-(5-Phospho-D-ribosyl)anthranilate. N-(5-Phospho-D-ribosyl)anthranilate + Diphosphate <=> Anthranilate + 5-Phospho-alpha-D-ribose 1-diphosphate (R01073, EC 2.4.2.18). Catalysed by anthranilate phosphoribosyltransferase: trpD (SacN8_06925).
3. N-(5-Phospho-D-ribosyl)anthranilate <=> 1-(2-Carboxyphenylamino)-1-deoxy-D-ribulose 5-phosphate (R03509, EC 5.3.1.24). Catalysed by phosphoribosylanthranilate isomerase: SacN8_06930.
4. 1-(2-Carboxyphenylamino)-1-deoxy-D-ribulose 5-phosphate <=> Indoleglycerol phosphate. 1-(2-Carboxyphenylamino)-1-deoxy-D-ribulose 5-phosphate <=> Indoleglycerol phosphate + CO2 + H2O (R03508, EC 4.1.1.48). Catalysed by indole-3-glycerol phosphate synthase: trpC (SacN8_06945).
5. Indoleglycerol phosphate <=> L-Tryptophan. L-Serine + Indoleglycerol phosphate <=> L-Tryptophan + D-Glyceraldehyde 3-phosphate + H2O (R02722, EC 4.2.1.20). Catalysed by tryptophan synthase alpha chain: trpA (SacN8_06920); tryptophan synthase beta chain: SacN8_06915.

## Glyoxylate cycle (module M00012, complete in this genome)
1. Acetyl-CoA + Oxaloacetate <=> Citrate. Citrate + CoA <=> Acetyl-CoA + H2O + Oxaloacetate (R00351, EC 2.3.3.1). Catalysed by citrate synthase: SacN8_01180.
2. Citrate <=> cis-Aconitate. Citrate <=> cis-Aconitate + H2O (R01325, EC 4.2.1.3). Catalysed by aconitate hydratase: SacN8_05920.
3. cis-Aconitate <=> Isocitrate. Isocitrate <=> cis-Aconitate + H2O (R01900, EC 4.2.1.3). Catalysed by aconitate hydratase: SacN8_05920.
4. Isocitrate <=> Glyoxylate. Isocitrate <=> Succinate + Glyoxylate (R00479, EC 4.1.3.1). Catalysed by isocitrate/methylisocitrate lyase: SacN8_10675.
5. Acetyl-CoA + Glyoxylate <=> (S)-Malate. (S)-Malate + CoA <=> Acetyl-CoA + H2O + Glyoxylate (R00472, EC 2.3.3.9). Catalysed by malate synthase: SacN8_10670.
6. (S)-Malate <=> Oxaloacetate. (S)-Malate + NAD+ <=> Oxaloacetate + NADH + H+ (R00342, EC 1.1.1.37). Catalysed by malate dehydrogenase: SacN8_01200.

## Threonine biosynthesis, aspartate => homoserine => threonine (module M00018, complete in this genome)
1. L-Aspartate <=> 4-Phospho-L-aspartate. ATP + L-Aspartate <=> ADP + 4-Phospho-L-aspartate (R00480, EC 2.7.2.4). Catalysed by aspartate kinase: SacN8_06875.
2. 4-Phospho-L-aspartate <=> L-Aspartate 4-semialdehyde. L-Aspartate 4-semialdehyde + Orthophosphate + NADP+ <=> 4-Phospho-L-aspartate + NADPH + H+ (R02291, EC 1.2.1.11). Catalysed by aspartate-semialdehyde dehydrogenase: SacN8_06870.
3. L-Aspartate 4-semialdehyde <=> L-Homoserine. L-Homoserine + NAD+ <=> L-Aspartate 4-semialdehyde + NADH + H+ (R01773, EC 1.1.1.3). Catalysed by homoserine dehydrogenase: SacN8_07940. Alternatively: L-Homoserine + NADP+ <=> L-Aspartate 4-semialdehyde + NADPH + H+ (R01775, EC 1.1.1.3). Catalysed by homoserine dehydrogenase: SacN8_07940.
4. L-Homoserine <=> O-Phospho-L-homoserine. ATP + L-Homoserine <=> ADP + O-Phospho-L-homoserine (R01771, EC 2.7.1.39). Catalysed by homoserine kinase: SacN8_04720.
5. O-Phospho-L-homoserine <=> L-Threonine. O-Phospho-L-homoserine + H2O <=> L-Threonine + Orthophosphate (R01466, EC 4.2.3.1). Catalysed by threonine synthase: SacN8_04960, SacN8_06880.

## Lycopene biosynthesis, geranylgeranyl-PP => lycopene (module M00097, complete in this genome)
1. Geranylgeranyl diphosphate <=> Prephytoene diphosphate. 2 Geranylgeranyl diphosphate <=> Diphosphate + Prephytoene diphosphate (R02065, EC 2.5.1.32). Catalysed by 15-cis-phytoene synthase: SacN8_08430.
2. Prephytoene diphosphate <=> 15-cis-Phytoene. Prephytoene diphosphate <=> Diphosphate + 15-cis-Phytoene (R04218, EC 2.5.1.32). Catalysed by 15-cis-phytoene synthase: SacN8_08430.
3. 15-cis-Phytoene <=> 15,9'-dicis-Phytofluene. Reaction R09653.
4. 15,9'-dicis-Phytofluene <=> 9,15,9'-tricis-zeta-Carotene. Reaction R09654.
5. 9,15,9'-tricis-zeta-Carotene <=> 9,9'-dicis-zeta-Carotene. Reaction R09655.
6. 9,9'-dicis-zeta-Carotene <=> 7,9,9'-tricis-Neurosporene. Reaction R09656.
7. 7,9,9'-tricis-Neurosporene <=> 7,9,7',9'-tetracis-Lycopene. Reaction R09658.
8. 7,9,7',9'-tetracis-Lycopene <=> Lycopene. Reaction R07512.
9. From the product of step 2: 15-cis-Phytoene <=> all-trans-Phytofluene. 15-cis-Phytoene + Acceptor <=> all-trans-Phytofluene + Reduced acceptor (R09692, EC 1.3.99.28, 1.3.99.29, 1.3.99.31). Catalysed by phytoene desaturase: SacN8_08420.
10. all-trans-Phytofluene <=> all-trans-zeta-Carotene. all-trans-Phytofluene + Acceptor <=> all-trans-zeta-Carotene + Reduced acceptor (R04787, EC 1.3.99.28, 1.3.99.29, 1.3.99.31). Catalysed by phytoene desaturase: SacN8_08420.
11. all-trans-zeta-Carotene <=> all-trans-Neurosporene. all-trans-zeta-Carotene + Reduced acceptor + Oxygen <=> all-trans-Neurosporene + 2 H2O + Acceptor (R04798, EC 1.3.99.26, 1.3.99.28, 1.3.99.31). Catalysed by phytoene desaturase: SacN8_08420.
12. all-trans-Neurosporene <=> Lycopene. all-trans-Neurosporene + Reduced acceptor + Oxygen <=> Lycopene + Acceptor + 2 H2O (R04800, EC 1.3.99.26, 1.3.99.31). Catalysed by phytoene desaturase: SacN8_08420.

## Leucine biosynthesis, 2-oxoisovalerate => 2-oxoisocaproate (module M00432, complete in this genome)
1. 3-Methyl-2-oxobutanoic acid + Acetyl-CoA <=> alpha-Isopropylmalate. alpha-Isopropylmalate + CoA <=> Acetyl-CoA + 3-Methyl-2-oxobutanoic acid + H2O (R01213, EC 2.3.3.13). Catalysed by 2-isopropylmalate synthase: aksA (SacN8_04560), SacN8_06365, SacN8_11345.
2. alpha-Isopropylmalate <=> (2R,3S)-3-Isopropylmalate. alpha-Isopropylmalate <=> 2-Isopropylmaleate + H2O (R03968, EC 4.2.1.33). Catalysed by 3-isopropylmalate/(R)-2-methylmalate dehydratase large subunit: SacN8_01235; 3-isopropylmalate/(R)-2-methylmalate dehydratase small subunit: leuD (SacN8_01230). Then: (2R,3S)-3-Isopropylmalate <=> 2-Isopropylmaleate + H2O (R04001, EC 4.2.1.33). Catalysed by 3-isopropylmalate/(R)-2-methylmalate dehydratase large subunit: SacN8_01235; 3-isopropylmalate/(R)-2-methylmalate dehydratase small subunit: leuD.
3. (2R,3S)-3-Isopropylmalate => 4-Methyl-2-oxopentanoate. (2R,3S)-3-Isopropylmalate + NAD+ <=> (2S)-2-Isopropyl-3-oxosuccinate + NADH + H+ (R04426, EC 1.1.1.85). Catalysed by 3-isopropylmalate dehydrogenase: SacN8_02915. Then: 4-Methyl-2-oxopentanoate + CO2 <=> (2S)-2-Isopropyl-3-oxosuccinate (R01652). Non-enzymatic.

## dTDP-L-Rha biosynthesis, Glc-1P => dTDP-L-Rha (module M00793, complete in this genome)
1. D-Glucose 1-phosphate <=> dTDP-glucose. dTTP + D-Glucose 1-phosphate <=> Diphosphate + dTDP-glucose (R02328, EC 2.7.7.24). Catalysed by glucose-1-phosphate thymidylyltransferase: SacN8_08270, SacN8_11520; UDP-N-acetylglucosamine diphosphorylase / glucose-1-phosphate thymidylyltransferase / UDP-N-acetylgalactosamine diphosphorylase / glucosamine-1-phosphate N-acetyltransferase / galactosamine-1-phosphate N-acetyltransferase: SacN8_03010.
2. dTDP-glucose <=> dTDP-4-oxo-6-deoxy-D-glucose. dTDP-glucose <=> dTDP-4-oxo-6-deoxy-D-glucose + H2O (R06513, EC 4.2.1.46). Catalysed by dTDP-glucose 4,6-dehydratase: SacN8_08275.
3. dTDP-4-oxo-6-deoxy-D-glucose <=> dTDP-4-dehydro-beta-L-rhamnose (R06514, EC 5.1.3.13). Catalysed by dTDP-4-dehydrorhamnose 3,5-epimerase: SacN8_08285.
4. dTDP-4-dehydro-beta-L-rhamnose <=> dTDP-L-rhamnose. dTDP-L-rhamnose + NADP+ <=> dTDP-4-dehydro-beta-L-rhamnose + NADPH + H+ (R02777, EC 1.1.1.133). Catalysed by dTDP-4-dehydrorhamnose reductase: SacN8_08280, SacN8_11275.

## C10-C20 isoprenoid biosynthesis, bacteria (module M00364, complete in this genome)
1. Dimethylallyl diphosphate + Isopentenyl diphosphate <=> Geranyl diphosphate. Dimethylallyl diphosphate + Isopentenyl diphosphate <=> Diphosphate + Geranyl diphosphate (R01658, EC 2.5.1.1). Catalysed by geranylgeranyl diphosphate synthase, type I: SacN8_00440.
2. Geranyl diphosphate + Isopentenyl diphosphate <=> trans,trans-Farnesyl diphosphate. Geranyl diphosphate + Isopentenyl diphosphate <=> Diphosphate + trans,trans-Farnesyl diphosphate (R02003, EC 2.5.1.10). Catalysed by geranylgeranyl diphosphate synthase, type I: SacN8_00440.
3. trans,trans-Farnesyl diphosphate + Isopentenyl diphosphate <=> Geranylgeranyl diphosphate. trans,trans-Farnesyl diphosphate + Isopentenyl diphosphate <=> Diphosphate + Geranylgeranyl diphosphate (R02061, EC 2.5.1.29). Catalysed by geranylgeranyl diphosphate synthase, type I: SacN8_00440.

## Valine/isoleucine biosynthesis, pyruvate => valine / 2-oxobutanoate => isoleucine (module M00019, partly present)
1. Pyruvate <=> (S)-2-Acetolactate. (S)-2-Acetolactate + CO2 <=> 2 Pyruvate (R00226, EC 2.2.1.6). Catalysed by acetolactate synthase I/II/III large subunit: SacN8_05530, SacN8_07570, SacN8_11120.
2. (S)-2-Acetolactate <=> 3-Hydroxy-3-methyl-2-oxobutanoic acid (R05071, EC 1.1.1.86). Catalysed by ketol-acid reductoisomerase: SacN8_07560.
3. 3-Hydroxy-3-methyl-2-oxobutanoic acid <=> (R)-2,3-Dihydroxy-3-methylbutanoate. (R)-2,3-Dihydroxy-3-methylbutanoate + NADP+ <=> 3-Hydroxy-3-methyl-2-oxobutanoic acid + NADPH + H+ (R04440, EC 1.1.1.86). Catalysed by ketol-acid reductoisomerase: SacN8_07560.
  Alternative to steps 2-3: (S)-2-Acetolactate => (R)-2,3-Dihydroxy-3-methylbutanoate. (R)-2,3-Dihydroxy-3-methylbutanoate + NADP+ <=> (S)-2-Acetolactate + NADPH + H+ (R04439, EC 1.1.1.86). Catalysed by ketol-acid reductoisomerase: SacN8_07560.
4. (R)-2,3-Dihydroxy-3-methylbutanoate <=> 3-Methyl-2-oxobutanoic acid. (R)-2,3-Dihydroxy-3-methylbutanoate <=> 3-Methyl-2-oxobutanoic acid + H2O (R04441, EC 4.2.1.9). Catalysed by dihydroxy-acid dehydratase: SacN8_08330.
5. 3-Methyl-2-oxobutanoic acid <=> L-Valine. Reaction R01214.
6. New starting compound: 2-Oxobutanoate <=> (S)-2-Aceto-2-hydroxybutanoate. Pyruvate + 2-Oxobutanoate <=> (S)-2-Aceto-2-hydroxybutanoate + CO2 (R08648, EC 2.2.1.6). Catalysed by acetolactate synthase I/II/III large subunit: SacN8_05530, SacN8_07570, SacN8_11120.
7. (S)-2-Aceto-2-hydroxybutanoate <=> (R)-3-Hydroxy-3-methyl-2-oxopentanoate (R05069, EC 1.1.1.86). Catalysed by ketol-acid reductoisomerase: SacN8_07560.
8. (R)-3-Hydroxy-3-methyl-2-oxopentanoate <=> (R)-2,3-Dihydroxy-3-methylpentanoate. (R)-2,3-Dihydroxy-3-methylpentanoate + NADP+ <=> (R)-3-Hydroxy-3-methyl-2-oxopentanoate + NADPH + H+ (R05068, EC 1.1.1.86). Catalysed by ketol-acid reductoisomerase: SacN8_07560.
9. (R)-2,3-Dihydroxy-3-methylpentanoate <=> (S)-3-Methyl-2-oxopentanoic acid. (R)-2,3-Dihydroxy-3-methylpentanoate <=> (S)-3-Methyl-2-oxopentanoic acid + H2O (R05070, EC 4.2.1.9). Catalysed by dihydroxy-acid dehydratase: SacN8_08330.
10. (S)-3-Methyl-2-oxopentanoic acid <=> L-Isoleucine. Reaction R02199.

## Siroheme biosynthesis, glutamyl-tRNA => siroheme (module M00846, partly present)
1. L-Glutamyl-tRNA(Glu) <=> (S)-4-Amino-5-oxopentanoate. L-Glutamyl-tRNA(Glu) + NADPH + H+ <=> (S)-4-Amino-5-oxopentanoate + tRNA(Glu) + NADP+ (R04109, EC 1.2.1.70). Catalysed by glutamyl-tRNA reductase: hemA (SacN8_03770).
2. (S)-4-Amino-5-oxopentanoate <=> 5-Aminolevulinate. 5-Aminolevulinate <=> (S)-4-Amino-5-oxopentanoate (R02272, EC 5.4.3.8). Catalysed by glutamate-1-semialdehyde 2,1-aminomutase: SacN8_03780.
3. 5-Aminolevulinate <=> Porphobilinogen. 2 5-Aminolevulinate <=> Porphobilinogen + 2 H2O (R00036, EC 4.2.1.24). Catalysed by porphobilinogen synthase: SacN8_03775.
4. Porphobilinogen <=> Hydroxymethylbilane. 4 Porphobilinogen + H2O <=> Hydroxymethylbilane + 4 Ammonia (R00084, EC 2.5.1.61). Catalysed by hydroxymethylbilane synthase: hemC (SacN8_03785).
5. Hydroxymethylbilane <=> Uroporphyrinogen III. Hydroxymethylbilane <=> Uroporphyrinogen III + H2O (R03165, EC 4.2.1.75). Catalysed by uroporphyrinogen-III synthase: SacN8_03790.
6. Uroporphyrinogen III <=> Precorrin 2. 2 S-Adenosyl-L-methionine + Uroporphyrinogen III <=> 2 S-Adenosyl-L-homocysteine + Precorrin 2 (R03194, EC 2.1.1.107). Catalysed by uroporphyrin-III C-methyltransferase: SacN8_04430, SacN8_10720.
7. Precorrin 2 <=> Sirohydrochlorin. Precorrin 2 + NAD+ <=> Sirohydrochlorin + NADH + H+ (R03947, EC 1.3.1.76). Catalysed by precorrin-2 dehydrogenase: SacN8_03765.
8. Sirohydrochlorin <=> Siroheme. Reaction R02864.

## Ornithine-ammonia cycle (module M00978, partly present)
1. Ammonia <=> L-Glutamine. ATP + L-Glutamate + Ammonia <=> ADP + Orthophosphate + L-Glutamine (R00253, EC 6.3.1.2). Catalysed by glutamine synthetase: SacN8_02725, SacN8_07195, SacN8_10420.
2. L-Glutamine <=> Carbamoyl phosphate. 2 ATP + L-Glutamine + HCO3- + H2O <=> 2 ADP + Orthophosphate + L-Glutamate + Carbamoyl phosphate (R00575, EC 6.3.5.5). Catalysed by carbamoyl-phosphate synthase large subunit: carB (SacN8_07865); carbamoyl-phosphate synthase small subunit: SacN8_07860.
3. Carbamoyl phosphate <=> L-Citrulline. Carbamoyl phosphate + L-Ornithine <=> Orthophosphate + L-Citrulline (R01398, EC 2.1.3.3). Catalysed by ornithine carbamoyltransferase: SacN8_06855.
4. L-Citrulline <=> N-(L-Arginino)succinate. ATP + L-Citrulline + L-Aspartate <=> AMP + Diphosphate + N-(L-Arginino)succinate (R01954, EC 6.3.4.5). Catalysed by argininosuccinate synthase: SacN8_07850.
5. N-(L-Arginino)succinate <=> L-Arginine. N-(L-Arginino)succinate <=> Fumarate + L-Arginine (R01086, EC 4.3.2.1). Catalysed by argininosuccinate lyase: SacN8_07855.
6. L-Arginine <=> CO2 + Ammonia. Reaction R13308.

## Trehalose biosynthesis, D-glucose-1P => trehalose (module M00565, partly present)
1. D-Glucose 1-phosphate <=> ADP-glucose. Reaction R00948.
2. ADP-glucose <=> Amylose. ADP-glucose + Amylose <=> ADP + Amylose (R02421, EC 2.4.1.21). Catalysed by starch synthase: SacN8_05860.
3. Amylose <=> Starch. Reaction R02110.
4. Starch <=> Maltodextrin. Starch + n H2O <=> (n+1) Maltodextrin (R11261, EC 3.2.1.68). Catalysed by isoamylase: SacN8_06990.
5. Maltodextrin <=> 1-alpha-D-[(1->4)-alpha-D-Glucosyl](n-1)-alpha-D-glucopyranoside (R01824, EC 5.4.99.15). Catalysed by (1->4)-alpha-D-glucan 1-alpha-D-glucosylmutase: SacN8_06985.
6. 1-alpha-D-[(1->4)-alpha-D-Glucosyl](n-1)-alpha-D-glucopyranoside <=> alpha,alpha-Trehalose. 1-alpha-D-[(1->4)-alpha-D-Glucosyl](n-1)-alpha-D-glucopyranoside + H2O <=> alpha,alpha-Trehalose + Maltodextrin (R11256, EC 3.2.1.141). Catalysed by maltooligosyltrehalose trehalohydrolase: SacN8_06995.

## Phenylalanine biosynthesis, chorismate => phenylpyruvate => phenylalanine (module M00024, partly present)
1. Chorismate <=> Prephenate (R01715, EC 5.4.99.5). Catalysed by chorismate mutase / prephenate dehydrogenase: SacN8_00870.
2. Prephenate <=> Phenylpyruvate. Prephenate <=> Phenylpyruvate + H2O + CO2 (R01373, EC 4.2.1.51). Catalysed by prephenate dehydratase: SacN8_03435.
3. Phenylpyruvate <=> L-Phenylalanine. L-Phenylalanine + 2-Oxoglutarate <=> Phenylpyruvate + L-Glutamate (R00694, EC 2.6.1.1, 2.6.1.9). Catalysed by aspartate aminotransferase: SacN8_06950; histidinol-phosphate aminotransferase: SacN8_02230, SacN8_07635.

## Zeaxanthin biosynthesis, lycopene => beta-carotene => zeaxanthin (module M01045, partly present)
1. Lycopene <=> gamma-Carotene. Reaction R05341.
2. gamma-Carotene <=> beta-Carotene. Reaction R03824.
3. beta-Carotene <=> beta-Cryptoxanthin. beta-Carotene + 2 Reduced ferredoxin + H+ + Oxygen <=> beta-Cryptoxanthin + 2 Oxidized ferredoxin + H2O (R07558, EC 1.14.15.24). Catalysed by beta-carotene 3-hydroxylase: SacN8_08425.
4. beta-Cryptoxanthin <=> Zeaxanthin. beta-Cryptoxanthin + 2 Reduced ferredoxin + H+ + Oxygen <=> Zeaxanthin + 2 Oxidized ferredoxin + H2O (R07559, EC 1.14.15.24). Catalysed by beta-carotene 3-hydroxylase: SacN8_08425.

## Further reactions
  3-Oxo-OPC8-CoA <=> OPC6-CoA. OPC6-CoA + Acetyl-CoA <=> CoA + 3-Oxo-OPC8-CoA (R07891, EC 2.3.1.16). Catalysed by acetyl-CoA acyltransferase: SacN8_08400, SacN8_05420.
  3-Oxo-OPC6-CoA <=> OPC4-CoA. OPC4-CoA + Acetyl-CoA <=> CoA + 3-Oxo-OPC6-CoA (R07895, EC 2.3.1.16). Catalysed by acetyl-CoA acyltransferase: SacN8_08400, SacN8_05420.
  3-Oxo-OPC4-CoA <=> (+)-7-Isojasmonic acid CoA. (+)-7-Isojasmonic acid CoA + Acetyl-CoA <=> CoA + 3-Oxo-OPC4-CoA (R07899, EC 2.3.1.16). Catalysed by acetyl-CoA acyltransferase: SacN8_08400, SacN8_05420.
  trans-Anhydromevalonate 5-phosphate <=> Isopentenyl phosphate. trans-Anhydromevalonate 5-phosphate <=> Isopentenyl phosphate + CO2 (R12895, EC 4.1.1.126). Catalysed by flavin prenyltransferase: SacN8_04155.
  L-Glutamate <=> L-Glutamyl-tRNA(Glu). tRNA(Glu) + L-Glutamate + ATP <=> L-Glutamyl-tRNA(Glu) + Diphosphate + AMP (R05578, EC 6.1.1.17). Catalysed by glutamyl-tRNA synthetase: gltX (SacN8_07375).
  2-Phosphoglycolate <=> Glycolate. 2-Phosphoglycolate + H2O <=> Glycolate + Orthophosphate (R01334, EC 3.1.3.18). Catalysed by phosphoglycolate phosphatase: SacN8_07370.
  Glycolate + Oxygen <=> Glyoxylate + Hydrogen peroxide (R00475, EC 1.1.3.15). Catalysed by glycolate dehydrogenase FAD-linked subunit: SacN8_00990, SacN8_01465.
  Glyoxylate + L-Glutamate <=> 2-Oxoglutarate + Glycine. Glycine + 2-Oxoglutarate <=> Glyoxylate + L-Glutamate (R00372, EC 2.6.1.-). Catalysed by 2-aminoadipate transaminase: SacN8_07320.
  Glycine <=> L-Serine. 5,10-Methylenetetrahydrofolate + Glycine + H2O <=> Tetrahydrofolate + L-Serine (R00945, EC 2.1.2.1). Catalysed by glycine hydroxymethyltransferase: glyA (SacN8_06625).
  Glycine <=> Ammonia. Glycine + Tetrahydrofolate + NAD+ <=> 5,10-Methylenetetrahydrofolate + Ammonia + CO2 + NADH + H+ (R01221, EC 1.4.1.27). Catalysed by glycine cleavage system P protein (glycine dehydrogenase) subunit 1: SacN8_06735; glycine cleavage system P protein (glycine dehydrogenase) subunit 2: SacN8_06730; dihydrolipoyl dehydrogenase: SacN8_00645, SacN8_01660; glycine cleavage system T protein (aminomethyltransferase): gcvT (SacN8_06740); glycine cleavage system H protein: SacN8_01710, SacN8_01715, SacN8_06745.
  D-Ribulose 5-phosphate <=> L-3,4-Dihydroxybutan-2-one 4-phosphate. D-Ribulose 5-phosphate <=> L-3,4-Dihydroxybutan-2-one 4-phosphate + Formate (R07281, EC 4.1.99.12). Catalysed by 3,4-dihydroxy 2-butanone 4-phosphate synthase: SacN8_03985.
  5-Amino-6-(1-D-ribitylamino)uracil + L-3,4-Dihydroxybutan-2-one 4-phosphate <=> 6,7-Dimethyl-8-(D-ribityl)lumazine. 5-Amino-6-(1-D-ribitylamino)uracil + L-3,4-Dihydroxybutan-2-one 4-phosphate <=> 6,7-Dimethyl-8-(D-ribityl)lumazine + 2 H2O + Orthophosphate (R04457, EC 2.5.1.78). Catalysed by 6,7-dimethyl-8-ribityllumazine synthase: ribH (SacN8_03975).
  6,7-Dimethyl-8-(D-ribityl)lumazine <=> Riboflavin. 2 6,7-Dimethyl-8-(D-ribityl)lumazine <=> Riboflavin + 5-Amino-6-(1-D-ribitylamino)uracil (R00066, EC 2.5.1.9). Catalysed by riboflavin synthase: SacN8_03980.
  FMN <=> FAD. ATP + FMN <=> Diphosphate + FAD (R00161, EC 2.7.7.2). Catalysed by FAD synthetase: SacN8_06500.
  Demethylmenaquinol <=> Menaquinol. Demethylmenaquinol + S-Adenosyl-L-methionine <=> Menaquinol + S-Adenosyl-L-homocysteine (R09736, EC 2.1.1.163). Catalysed by demethylmenaquinone methyltransferase / 2-methoxy-6-polyprenyl-1,4-benzoquinol methylase: SacN8_09315.
  4-Hydroxybenzoate + all-trans-Polyprenyl diphosphate <=> 4-Hydroxy-3-polyprenylbenzoate. all-trans-Polyprenyl diphosphate + 4-Hydroxybenzoate <=> 4-Hydroxy-3-polyprenylbenzoate + Diphosphate (R05000, EC 2.5.1.39). Catalysed by 4-hydroxybenzoate polyprenyltransferase: ubiA (SacN8_11350).
  4-Hydroxy-3-polyprenylbenzoate <=> 2-Polyprenylphenol. 2-Polyprenylphenol + CO2 <=> 4-Hydroxy-3-polyprenylbenzoate (R04985, EC 4.1.1.98). Catalysed by 4-hydroxy-3-polyprenylbenzoate decarboxylase: SacN8_06885; flavin prenyltransferase: SacN8_04155.
  2-Methoxy-6-all-trans-polyprenyl-1,4-benzoquinol <=> 5-Methoxy-2-methyl-3-(all-trans-polyprenyl)benzene-1,4-diol. S-Adenosyl-L-methionine + 2-Methoxy-6-all-trans-polyprenyl-1,4-benzoquinol <=> S-Adenosyl-L-homocysteine + 5-Methoxy-2-methyl-3-(all-trans-polyprenyl)benzene-1,4-diol (R09737, EC 2.1.1.201). Catalysed by demethylmenaquinone methyltransferase / 2-methoxy-6-polyprenyl-1,4-benzoquinol methylase: SacN8_09315.
  D-Fructose 6-phosphate <=> D-Mannose 6-phosphate. D-Mannose 6-phosphate <=> D-Fructose 6-phosphate (R00772, EC 5.3.1.8). Catalysed by glucose/mannose-6-phosphate isomerase: SacN8_00720.
  D-Mannose 6-phosphate <=> D-Mannose 1-phosphate (R01818, EC 5.4.2.8). Catalysed by phosphomannomutase / phosphoglucomutase: SacN8_03910.
  D-Mannose 1-phosphate <=> GDP-mannose. GTP + D-Mannose 1-phosphate <=> Diphosphate + GDP-mannose (R00885, EC 2.7.7.13). Catalysed by mannose-1-phosphate guanylyltransferase: SacN8_00940.
